One subsystem of FNED7-bin-2_model_KBase_model (celawson87/reverseEcology), a genome-scale metabolic model of an organism or community that the file does not name: 10 reactions and 9 genes.
The model file names no subsystems; reactions are grouped by the subsystem or pathway that their identifiers have in BiGG, VMH, KEGG or MetaCyc, so a group may be only a fragment of its pathway.

1. ATP:D-ribose 5-phosphotransferase, EC 2.7.1.15
   ATP + D-Ribose <=> ADP + H+ + ribose-5-phosphate  (cytosol_0)
   Genes: FNED7-bin-2.genome.CDS.2807

2. D ribose 5 phosphate aldose ketose isomerase, EC 5.3.1.6
   ribose-5-phosphate <=> D-Ribulose5-phosphate  (cytosol_0)
   Genes: FNED7-bin-2.genome.CDS.2443

3. D-Ribulose-5-phosphate 3-epimerase, EC 5.1.3.1
   D-Ribulose5-phosphate <=> D-Xylulose5-phosphate  (cytosol_0)
   Genes: FNED7-bin-2.genome.CDS.2610

4. Sedoheptulose 7 phosphate D glyceraldehyde 3 phosphate glycolaldehyde transferase, EC 2.2.1.1
   Glyceraldehyde3-phosphate + Sedoheptulose7-phosphate <=> ribose-5-phosphate + D-Xylulose5-phosphate  (cytosol_0)
   Genes: FNED7-bin-2.genome.CDS.2912

5. ATP D ribose 5 phosphate diphosphotransferase, EC 2.7.6.1
   ATP + ribose-5-phosphate <=> AMP + H+ + PRPP  (cytosol_0)
   Genes: FNED7-bin-2.genome.CDS.1783

6. 2 deoxy D ribose 5 phosphate acetaldehyde lyase D glyceraldehyde 3 phosphate forming, EC 4.1.2.4
   deoxyribose-5-phosphate <=> Acetaldehyde + Glyceraldehyde3-phosphate  (cytosol_0)
   Genes: FNED7-bin-2.genome.CDS.2123

7. sedoheptulose 7 phosphate D glyceraldehyde 3 phosphate glyceronetransferase, EC 2.2.1.2
   Glyceraldehyde3-phosphate + Sedoheptulose7-phosphate <=> D-fructose-6-phosphate + D-Erythrose4-phosphate  (cytosol_0)
   Genes: FNED7-bin-2.genome.CDS.2911

8. Deoxyribokinase, EC 2.7.1.15
   ADP + H+ + deoxyribose-5-phosphate <=> ATP + Thyminose  (cytosol_0)
   Genes: FNED7-bin-2.genome.CDS.2807

9. 6-Phospho-D-gluconate:NADP+ 2-oxidoreductase (decarboxylating), EC 1.1.1.351, 1.1.1.44
   NADP + 6-Phospho-D-gluconate => NADPH + CO2 + D-Ribulose5-phosphate  (cytosol_0)
   Genes: FNED7-bin-2.genome.CDS.1721

10. beta-D-Glucose-6-phosphate:NADP+ 1-oxoreductase, EC 1.1.1.49
   NADP + beta-D-Glucose 6-phosphate <=> NADPH + H+ + 6-phospho-D-glucono-1-5-lactone  (cytosol_0)
   Genes: FNED7-bin-2.genome.CDS.1720

Subsystem: Pentose phosphate pathway